PlantCellRBA_with_BIGGid (RBAgroup/RBA-models): Chloroplastic transport of amino acids
Organism: Arabidopsis thaliana
17 reactions and 1 gene.

- Alanine [chloroplast] => Alanine [cytosol]. Ala exporter, encoded by unknown_gene.
- Arginine [chloroplast] => Arginine [cytosol]. Arg exporter, encoded by unknown_gene.
- Asparagine [cytosol] <=> H+, proton [chloroplast] + Asparagine [chloroplast]. Asn importer, encoded by unknown_gene.
- Glutamate [cytosol] => Glutamate [chloroplast]. Glu importer, encoded by unknown_gene.
- Glycine [cytosol] <=> Glycine [chloroplast]. Gly importer, encoded by unknown_gene.
- Histidine [chloroplast] => Histidine [cytosol]. His exporter, encoded by unknown_gene.
- Isoleucine [chloroplast] => Isoleucine [cytosol]. Ile exporter, encoded by unknown_gene.
- Leucine [chloroplast] => Leucine [cytosol]. Leu exporter, encoded by unknown_gene.
- Lysine [chloroplast] => Lysine [cytosol]. Lys exporter, encoded by unknown_gene.
- Methionine [cytosol] <=> Methionine [chloroplast]. Met importer, encoded by unknown_gene.
- Phenylalanine [chloroplast] => Phenylalanine [cytosol]. Phe exporter, encoded by unknown_gene.
- Proline [cytosol] <=> Proline [chloroplast]. Pro importer, encoded by unknown_gene.
- Serine [chloroplast] => Serine [cytosol]. Ser exporter, encoded by unknown_gene.
- Threonine [chloroplast] => Threonine [cytosol]. Thr exporter, encoded by unknown_gene.
- Tryptophan [chloroplast] => Tryptophan [cytosol]. Trp exporter, encoded by unknown_gene.
- Tyrosine [chloroplast] <=> Tyrosine [cytosol]. Tyr exporter, encoded by unknown_gene.
- Valine [chloroplast] => Valine [cytosol]. Val exporter, encoded by unknown_gene.